One subsystem of KBase model GCF_000959725.1, a genome-scale metabolic model of Burkholderia gladioli: 20 reactions and 53 genes.
The model file names no subsystems; reactions are grouped by the subsystem or pathway that their identifiers have in BiGG, VMH, KEGG or MetaCyc, so a group may be only a fragment of its pathway.

reaction | equation | compartment | EC | gene rule | PMID
(R)-Glycerate:NAD+ oxidoreductase | NAD + Glycerate <-> NADH + H+ + Tartronate semialdehyde | cytosol | 1.1.1.60 | BM43_RS30250 and BM43_RS34965 | -
hydroxypyruvate aldose-ketose-isomerase | Hydroxypyruvate <-> Tartronate semialdehyde | cytosol | 5.3.1.22 | BM43_RS34960 and BM43_RS01975 | -
(R)-Glycerate:NADP+ oxidoreductase | NADP + Glycerate <-> NADPH + H+ + Tartronate semialdehyde | cytosol | 1.1.1.60 | BM43_RS30250 and BM43_RS34965 | -
isocitrate glyoxylate-lyase (succinate-forming) | Isocitrate <-> Succinate + Glyoxalate | cytosol | 4.1.3.1 | BM43_RS36025 | -
Glycolate:NADP+ oxidoreductase | NADP + Glycolate <-> NADPH + Glyoxalate + H+ | cytosol | 1.1.1.26, 1.1.1.79 | BM43_RS28700 and BM43_RS36950 | -
Glycolate:NAD+ oxidoreductase | NAD + Glycolate <-> NADH + Glyoxalate + H+ | cytosol | 1.1.1.26, 1.1.1.29, 1.1.99.14 | BM43_RS28700 and BM43_RS36950 | -
aldehyde dehydrogenase (glyoxylate, NAD) | H2O + NAD + Glyoxalate <-> NADH + 2 H+ + Oxalate | cytosol | - | BM43_RS08415 and BM43_RS14250 and BM43_RS36875 and BM43_RS23205 and BM43_RS11820 and BM43_RS02780 and BM43_RS06410 and BM43_RS09405 and BM43_RS36670 and BM43_RS13760 and BM43_RS03815 and BM43_RS02850 and BM43_RS24230 and BM43_RS09350 and BM43_RS31365 and BM43_RS19860 and BM43_RS04480 | -
glyoxylate carboxy-lyase (dimerizing; tartronate-semialdehyde-forming) | 2 Glyoxalate + H+ -> CO2 + Tartronate semialdehyde | cytosol | 4.1.1.47 | BM43_RS34955 | -
4-hydroxy-2-oxoglutarate glyoxylate-lyase (pyruvate-forming) | 4-Hydroxy-2-oxoglutarate <-> Pyruvate + Glyoxalate | cytosol | 4.1.3.16, 4.1.3.42 | BM43_RS26610 | -
(R,R)-tartrate hydro-lyase (oxaloacetate-forming) | Tartrate -> H2O + Oxaloacetate | cytosol | 4.2.1.32 | BM43_RS36220 or BM43_RS36225 | -
(R)-3-Hydroxybutanoyl-CoA:NADP+ oxidoreductase | NADP + (R)-3-Hydroxybutanoyl-CoA <-> NADPH + H+ + Acetoacetyl-CoA | cytosol | 1.1.1.36 | BM43_RS34535 | -
hydrogen-peroxide:hydrogen-peroxide oxidoreductase | 2 H2O2 -> 2 H2O + O2 | cytosol | 1.11.1.21, 1.11.1.6 | BM43_RS12800 and BM43_RS13275 and BM43_RS16220 and BM43_RS09095 and BM43_RS23775 and BM43_RS29470 and BM43_RS31075 and BM43_RS13005 | -
tartrate dehydrogenase | NAD + Tartrate <-> NADH + H+ + Oxaloglycolate | cytosol | 1.1.1.93 | BM43_RS14125 and BM43_RS13675 | -
meso-Tartaric acid:NAD+ oxidoreductase | NAD + meso-Tartrate <-> NADH + H+ + Oxaloglycolate | cytosol | 1.1.1.93 | BM43_RS14125 and BM43_RS13675 | -
10-Formyltetrahydrofolate amidohydrolase | H2O + 10-Formyltetrahydrofolate -> Formate + H+ + Tetrahydrofolate | cytosol | 3.5.1.10 | BM43_RS36860 and BM43_RS02960 and BM43_RS21645 | -
Formate:NAD+ oxidoreductase | NAD + Formate -> NADH + CO2 | cytosol | 1.17.1.9, 1.2.1.2 | BM43_RS05115 or (BM43_RS08050 and BM43_RS08055) or BM43_RS08040 or BM43_RS08045 or BM43_RS26090 or BM43_RS21355 | -
L-Glutamate:ferredoxin oxidoreductase (transaminating) | 2 L-Glutamate + 2 Oxidizedferredoxin <-> 2-Oxoglutarate + L-Glutamine + 2 H+ + 2 Reducedferredoxin | cytosol | 1.4.7.1 | BM43_RS26775 | -
2-Phosphoglycolate phosphohydrolase | H2O + 2-Phosphoglycolate -> Phosphate + Glycolate | cytosol | 3.1.3.18 | BM43_RS06905 and BM43_RS26015 | -
Glycolate:oxygen 2-oxidoreductase | O2 + Glycolate -> H2O2 + Glyoxalate | cytosol | 1.1.3.15 | BM43_RS26945 | -
glycolaldehyde:NAD+ oxidoreductase | H2O + NAD + Glycolaldehyde -> NADH + 2 H+ + Glycolate | cytosol | 1.2.1.21 | - | -

Subsystem: Glyoxylate and dicarboxylate metabolism